A KEGG organism pathway
Organism: Rahnella aceris ZF458 (Prokaryotes > Bacteria > Enterobacteria > Rahnella)
Derived from the reference map by orthology, which does not show that the pathway is active here.

[Reaction sequence 1 (genes listed for only part of it)]
(1) L-Glutamate => 4-Aminobutanoate. Reaction R00261. No gene is listed for this step.
(2) 4-Aminobutanoate <=> Succinate semialdehyde. 4-Aminobutanoate + 2-Oxoglutarate <=> Succinate semialdehyde + L-Glutamate (R01648, EC 2.6.1.19). Catalysed by 4-aminobutyrate aminotransferase: JHW33_25630.
(3) Succinate semialdehyde => Succinate. Succinate semialdehyde + NAD+ + H2O <=> Succinate + NADH + H+ (R00713, EC 1.2.1.16, 1.2.1.24). Catalysed by succinate-semialdehyde dehydrogenase / glutarate-semialdehyde dehydrogenase: JHW33_09520, JHW33_14330; succinate-semialdehyde dehydrogenase: JHW33_25545. Alternatively: Succinate semialdehyde + NADP+ + H2O <=> Succinate + NADPH + H+ (R00714, EC 1.2.1.16, 1.2.1.79). Catalysed by succinate-semialdehyde dehydrogenase / glutarate-semialdehyde dehydrogenase: JHW33_09520, JHW33_14330; succinate-semialdehyde dehydrogenase: JHW33_25545.

[Further reactions]
* L-Glutamate <=> Ammonia + 2-Oxoglutarate. L-Glutamate + NADP+ + H2O <=> 2-Oxoglutarate + Ammonia + NADPH + H+ (R00248, EC 1.4.1.13, 1.4.1.4). Catalysed by glutamate dehydrogenase (NADP+): gdhA (JHW33_19385); glutamate synthase (NADPH) large chain: gltB (JHW33_14110); glutamate synthase (NADPH) small chain: JHW33_14115.
* L-Glutamine + 2-Oxoglutarate => L-Glutamate. 2 L-Glutamate + NADP+ <=> L-Glutamine + 2-Oxoglutarate + NADPH + H+ (R00114, EC 1.4.1.13). Catalysed by glutamate synthase (NADPH) large chain: gltB; glutamate synthase (NADPH) small chain: JHW33_14115.
* L-Glutamate => L-Glutamine. ATP + L-Glutamate + Ammonia <=> ADP + Orthophosphate + L-Glutamine (R00253, EC 6.3.1.2). Catalysed by glutamine synthetase: glnA (JHW33_16330).
* L-Glutamine => Ammonia + L-Glutamate. L-Glutamine + H2O <=> L-Glutamate + Ammonia (R00256, EC 3.5.1.2, 6.3.5.5). Catalysed by glutaminase: glsB (JHW33_12010); carbamoyl-phosphate synthase large subunit: carB (JHW33_13085); carbamoyl-phosphate synthase small subunit: carA (JHW33_13090).
* L-Glutamine => Carbamoyl phosphate. 2 ATP + L-Glutamine + HCO3- + H2O <=> 2 ADP + Orthophosphate + L-Glutamate + Carbamoyl phosphate (R00575, EC 6.3.5.5). Catalysed by carbamoyl-phosphate synthase large subunit: carB; carbamoyl-phosphate synthase small subunit: carA.
* 2-Oxoglutaramate => 2-Oxoglutarate. 2-Oxoglutaramate + H2O <=> 2-Oxoglutarate + Ammonia (R00269, EC 3.5.1.3). Catalysed by omega-amidase: JHW33_21430.
* L-Glutamine => D-Glucosamine 6-phosphate. L-Glutamine + D-Fructose 6-phosphate <=> L-Glutamate + D-Glucosamine 6-phosphate (R00768, EC 2.6.1.16). Catalysed by glutamine---fructose-6-phosphate transaminase (isomerizing): glmS (JHW33_16530).
* L-Glutamine => 5-Phosphoribosylamine. 5-Phosphoribosylamine + Diphosphate + L-Glutamate <=> L-Glutamine + 5-Phospho-alpha-D-ribose 1-diphosphate + H2O (R01072, EC 2.4.2.14). Catalysed by amidophosphoribosyltransferase: purF (JHW33_00680).
* (S)-1-Pyrroline-5-carboxylate <=> L-Glutamate. (S)-1-Pyrroline-5-carboxylate + NAD+ + 2 H2O <=> L-Glutamate + NADH + H+ (R00707, EC 1.2.1.88). Catalysed by RHH-type transcriptional regulator, proline utilization regulon repressor / proline dehydrogenase / delta 1-pyrroline-5-carboxylate dehydrogenase: putA (JHW33_04660).
* (S)-1-Pyrroline-5-carboxylate <=> L-Glutamate. (S)-1-Pyrroline-5-carboxylate + NADP+ + 2 H2O <=> L-Glutamate + NADPH + H+ (R00708, EC 1.2.1.88). Catalysed by RHH-type transcriptional regulator, proline utilization regulon repressor / proline dehydrogenase / delta 1-pyrroline-5-carboxylate dehydrogenase: putA.
* L-Alanine <=> Pyruvate. L-Alanine + 2-Oxoglutarate <=> Pyruvate + L-Glutamate (R00258, EC 2.6.1.2). Catalysed by alanine-synthesizing transaminase: JHW33_00805.
* 2-Oxosuccinamate => Oxaloacetate. 2-Oxosuccinamate + H2O <=> Oxaloacetate + Ammonia (R00348, EC 3.5.1.3). Catalysed by omega-amidase: JHW33_21430.
* L-Aspartate <=> Oxaloacetate. L-Aspartate + 2-Oxoglutarate <=> Oxaloacetate + L-Glutamate (R00355, EC 2.6.1.1). Catalysed by aspartate aminotransferase: JHW33_02515, JHW33_07365; aspartate aminotransferase: JHW33_01885.
* L-Aspartate => Oxaloacetate. L-Aspartate + H2O + Oxygen <=> Oxaloacetate + Ammonia + Hydrogen peroxide (R00357, EC 1.4.3.16). Catalysed by L-aspartate oxidase: nadB (JHW33_11425).
* L-Asparagine => L-Aspartate. L-Asparagine + H2O <=> L-Aspartate + Ammonia (R00485, EC 3.5.1.1). Catalysed by L-asparaginase: ansA (JHW33_06560); L-asparaginase / beta-aspartyl-peptidase: JHW33_01480.
* L-Aspartate => Fumarate. L-Aspartate <=> Fumarate + Ammonia (R00490, EC 4.3.1.1). Catalysed by aspartate ammonia-lyase: aspA (JHW33_18640).
* L-Aspartate <=> L-Asparagine. ATP + L-Aspartate + L-Glutamine + H2O <=> AMP + Diphosphate + L-Asparagine + L-Glutamate (R00578, EC 6.3.5.4). Catalysed by asparagine synthase (glutamine-hydrolysing): asnB (JHW33_10135).
* L-Aspartate => N6-(1,2-Dicarboxyethyl)-AMP. GTP + IMP + L-Aspartate <=> GDP + Orthophosphate + N6-(1,2-Dicarboxyethyl)-AMP (R01135, EC 6.3.4.4). Catalysed by adenylosuccinate synthase: JHW33_18815.
* N6-(1,2-Dicarboxyethyl)-AMP => Fumarate. N6-(1,2-Dicarboxyethyl)-AMP <=> Fumarate + AMP (R01083, EC 4.3.2.2). Catalysed by adenylosuccinate lyase: purB (JHW33_08830).
* L-Aspartate => N-Carbamoyl-L-aspartate. Carbamoyl phosphate + L-Aspartate <=> Orthophosphate + N-Carbamoyl-L-aspartate (R01397, EC 2.1.3.2). Catalysed by aspartate carbamoyltransferase catalytic subunit: pyrB (JHW33_13810); aspartate carbamoyltransferase regulatory subunit: pyrI (JHW33_13815).
* L-Aspartate => N-(L-Arginino)succinate. ATP + L-Citrulline + L-Aspartate <=> AMP + Diphosphate + N-(L-Arginino)succinate (R01954, EC 6.3.4.5). Catalysed by argininosuccinate synthase: argG (JHW33_20585).
* N-(L-Arginino)succinate => Fumarate. N-(L-Arginino)succinate <=> Fumarate + L-Arginine (R01086, EC 4.3.2.1). Catalysed by argininosuccinate lyase: argH (JHW33_05945), argH (JHW33_15895).

The pathway described above: Alanine, aspartate and glutamate metabolism - Rahnella aceris ZF458
KEGG pathway race00250
Class: Metabolism > Amino acid metabolism
